One subsystem of EMBL GEMs Agrobacterium fabrum str C58, a genome-scale metabolic model of Agrobacterium fabrum str C58: 3 reactions and 4 genes.
The model file names no subsystems; reactions are grouped by the subsystem or pathway that their identifiers have in BiGG, VMH, KEGG or MetaCyc, so a group may be only a fragment of its pathway.

- Choline + NAD+ => Betaine aldehyde + H+ + NADH in the cytosol. Choline dehydrogenase (EC 1.1.1.1), encoded by NP_353851.2 or NP_396070.2.
- D-Alanine + H2O + O2 => Hydrogen peroxide + Ammonium + Pyruvate in the cytosol. D amino acid oxidase (EC 1.4.3.3), encoded by NP_396538.1.
- L-Alanine + Reduced glutathione => Cys-Gly + 5 L Glutamyl L alanine in the cytosol. G glutamyltransferase (EC 2.3.2.2), encoded by NP_355943.1.

Genes: NP_353851.2, NP_396070.2, NP_396538.1, NP_355943.1

Subsystem: Other Amino Acid Metabolism